Pathway: Biosynthesis of secondary metabolites - Mesorhizobium mediterraneum (part 2 of 3)
KEGG pathway mmei01110
Organism: Mesorhizobium mediterraneum (Prokaryotes > Bacteria > Alphaproteobacteria > Mesorhizobium)
Projected from a reference pathway through KEGG orthologs, so not all of it need apply to this organism.

Pantothenate biosynthesis, valine/L-aspartate => pantothenate (module M00119, partly present):
2. 3-Methyl-2-oxobutanoic acid <=> 2-Dehydropantoate. 5,10-Methylenetetrahydrofolate + 3-Methyl-2-oxobutanoic acid + H2O <=> Tetrahydrofolate + 2-Dehydropantoate (R01226, EC 2.1.2.11). Catalysed by 3-methyl-2-oxobutanoate hydroxymethyltransferase: panB (LRP31_10945), LRP31_14730, LRP31_16485, panB (LRP31_22715).
3. 2-Dehydropantoate <=> (R)-Pantoate. (R)-Pantoate + NADP+ <=> 2-Dehydropantoate + NADPH + H+ (R02472, EC 1.1.1.169). Catalysed by 2-dehydropantoate 2-reductase: LRP31_29580.
4. New starting compound: L-Aspartate <=> beta-Alanine. Reaction R00489. No gene is listed for this step.
5. (R)-Pantoate + beta-Alanine <=> Pantothenate. ATP + (R)-Pantoate + beta-Alanine <=> AMP + Diphosphate + Pantothenate (R02473, EC 6.3.2.1). Catalysed by pantoate--beta-alanine ligase: panC (LRP31_10950), panC (LRP31_22720).

Phenylalanine biosynthesis, chorismate => phenylpyruvate => phenylalanine (module M00024, partly present):
1. Chorismate <=> Prephenate (R01715, EC 5.4.99.5). Catalysed by chorismate mutase: LRP31_04205.
2. Prephenate <=> Phenylpyruvate. Prephenate <=> Phenylpyruvate + H2O + CO2 (R01373, EC 4.2.1.51). Catalysed by prephenate dehydratase: LRP31_00375.
3. Phenylpyruvate <=> L-Phenylalanine. L-Phenylalanine + 2-Oxoglutarate <=> Phenylpyruvate + L-Glutamate (R00694, EC 2.6.1.1, 2.6.1.9). Catalysed by aspartate aminotransferase: LRP31_11885, LRP31_13215; aspartate aminotransferase: LRP31_21880; histidinol-phosphate aminotransferase: hisC, LRP31_26525; aspartate aminotransferase: LRP31_03725.

Trehalose biosynthesis, D-glucose-1P => trehalose (module M00565, partly present):
1. D-Glucose 1-phosphate <=> ADP-glucose. ATP + D-Glucose 1-phosphate <=> Diphosphate + ADP-glucose (R00948, EC 2.7.7.27). Catalysed by glucose-1-phosphate adenylyltransferase: glgC (LRP31_28580).
2. ADP-glucose <=> Amylose. ADP-glucose + Amylose <=> ADP + Amylose (R02421, EC 2.4.1.21). Catalysed by starch synthase: glgA (LRP31_28575).
3. Amylose <=> Starch (R02110, EC 2.4.1.18). Catalysed by 1,4-alpha-glucan branching enzyme: glgB (LRP31_28585).
4. Starch <=> Maltodextrin. Reaction R11261. No gene is listed for this step.
5. Maltodextrin <=> 1-alpha-D-[(1->4)-alpha-D-Glucosyl](n-1)-alpha-D-glucopyranoside. Reaction R01824. No gene is listed for this step.
6. 1-alpha-D-[(1->4)-alpha-D-Glucosyl](n-1)-alpha-D-glucopyranoside <=> alpha,alpha-Trehalose. Reaction R11256. No gene is listed for this step.

C10-C20 isoprenoid biosynthesis, bacteria (module M00364, partly present):
1. Dimethylallyl diphosphate + Isopentenyl diphosphate <=> Geranyl diphosphate. Dimethylallyl diphosphate + Isopentenyl diphosphate <=> Diphosphate + Geranyl diphosphate (R01658, EC 2.5.1.1). Catalysed by farnesyl diphosphate synthase: LRP31_06475.
2. Geranyl diphosphate + Isopentenyl diphosphate <=> trans,trans-Farnesyl diphosphate. Geranyl diphosphate + Isopentenyl diphosphate <=> Diphosphate + trans,trans-Farnesyl diphosphate (R02003, EC 2.5.1.10). Catalysed by farnesyl diphosphate synthase: LRP31_06475.
3. trans,trans-Farnesyl diphosphate + Isopentenyl diphosphate <=> Geranylgeranyl diphosphate. Reaction R02061. No gene is listed for this step.

Further reactions:
  Geranylgeranyl diphosphate <=> Prephytoene diphosphate. 2 Geranylgeranyl diphosphate <=> Diphosphate + Prephytoene diphosphate (R02065, EC 2.5.1.32). Catalysed by 15-cis-phytoene synthase: LRP31_19045.
  Prephytoene diphosphate <=> 15-cis-Phytoene. Prephytoene diphosphate <=> Diphosphate + 15-cis-Phytoene (R04218, EC 2.5.1.32). Catalysed by 15-cis-phytoene synthase: LRP31_19045.
  Acetyl-CoA <=> Acetoacetyl-CoA. 2 Acetyl-CoA <=> CoA + Acetoacetyl-CoA (R00238, EC 2.3.1.9). Catalysed by acetyl-CoA C-acetyltransferase: LRP31_06285, LRP31_10040, LRP31_26945, LRP31_32345.
  (5S,6S)-6-Amino-5-hydroxycyclohexa-1,3-diene-1-carboxylate <=> (1R,6S)-6-Amino-5-oxocyclohex-2-ene-1-carboxylate (R09707, EC 5.3.3.17). Catalysed by trans-2,3-dihydro-3-hydroxyanthranilate isomerase: LRP31_17620.
  D-Ribulose 1,5-bisphosphate <=> 2-Phosphoglycolate + 3-Phospho-D-glycerate. D-Ribulose 1,5-bisphosphate + Oxygen <=> 3-Phospho-D-glycerate + 2-Phosphoglycolate (R03140, EC 4.1.1.39). Catalysed by ribulose-bisphosphate carboxylase large chain: LRP31_13885; ribulose-bisphosphate carboxylase small chain: LRP31_13880.
  2-Phosphoglycolate <=> Glycolate. 2-Phosphoglycolate + H2O <=> Glycolate + Orthophosphate (R01334, EC 3.1.3.18). Catalysed by phosphoglycolate phosphatase: LRP31_00635, gph (LRP31_13860), LRP31_21335.
  Glycolate + Oxygen <=> Glyoxylate + Hydrogen peroxide (R00475, EC 1.1.3.15). Catalysed by glycolate dehydrogenase FAD-linked subunit: LRP31_31625; glycolate dehydrogenase FAD-binding subunit: LRP31_31615; glycolate dehydrogenase iron-sulfur subunit: glcF (LRP31_31605).
  Hydrogen peroxide <=> Oxygen. 2 Hydrogen peroxide <=> Oxygen + 2 H2O (R00009, EC 1.11.1.6). Catalysed by catalase: LRP31_27710.
  Glycine <=> L-Serine. 5,10-Methylenetetrahydrofolate + Glycine + H2O <=> Tetrahydrofolate + L-Serine (R00945, EC 2.1.2.1). Catalysed by glycine hydroxymethyltransferase: LRP31_10830, LRP31_24105.
  Hydroxypyruvate <=> D-Glycerate. D-Glycerate + NAD+ <=> Hydroxypyruvate + NADH + H+ (R01388, EC 1.1.1.26, 1.1.1.81). Catalysed by glyoxylate reductase: LRP31_00065; glyoxylate/hydroxypyruvate reductase: LRP31_00415.
  Hydroxypyruvate <=> D-Glycerate. D-Glycerate + NADP+ <=> Hydroxypyruvate + NADPH + H+ (R01392, EC 1.1.1.79, 1.1.1.81). Catalysed by glyoxylate/hydroxypyruvate reductase: LRP31_00415.
  Glycine <=> Ammonia. Glycine + Tetrahydrofolate + NAD+ <=> 5,10-Methylenetetrahydrofolate + Ammonia + CO2 + NADH + H+ (R01221, EC 1.4.1.27). Catalysed by glycine cleavage system P protein (glycine dehydrogenase): gcvP (LRP31_19440); dihydrolipoyl dehydrogenase: lpdA (LRP31_03940), lpdA (LRP31_04500), lpdA (LRP31_21955); glycine cleavage system T protein (aminomethyltransferase): LRP31_02995, LRP31_06985, gcvT (LRP31_19450), LRP31_29805, LRP31_29860; glycine cleavage system H protein: gcvH (LRP31_19445).
  alpha-D-Sedoheptulopyranose 7-phosphate <=> 2-epi-5-epi-Valiolone. alpha-D-Sedoheptulopyranose 7-phosphate <=> 2-epi-5-epi-Valiolone + Orthophosphate (R10937, EC 4.2.3.152). Catalysed by 2-epi-5-epi-valiolone synthase: LRP31_12225.
  2-epi-5-epi-Valiolone <=> 2-epi-5-epi-Valiolone 7-phosphate. ATP + 2-epi-5-epi-Valiolone <=> ADP + 2-epi-5-epi-Valiolone 7-phosphate (R11185, EC 2.7.1.188). Catalysed by 2-epi-5-epi-valiolone 7-kinase: LRP31_12215.
  2-epi-5-epi-Valiolone 7-phosphate <=> 5-epi-Valiolone 7-phosphate (R11081, EC 5.1.3.35). Catalysed by 2-epi-5-epi-valiolone 7-phosphate 2-epimerase: LRP31_12205.
  5-epi-Valiolone 7-phosphate <=> 5-epi-Valiolol 7-phosphate. 5-epi-Valiolone 7-phosphate + NADH + H+ <=> 5-epi-Valiolol 7-phosphate + NAD+ (R11243, EC 1.1.1.-). Catalysed by 2-epi-valiolone-7-phosphate 1-reductase: LRP31_12210.
  Demethylmenaquinol <=> Menaquinol. Demethylmenaquinol + S-Adenosyl-L-methionine <=> Menaquinol + S-Adenosyl-L-homocysteine (R09736, EC 2.1.1.163). Catalysed by demethylmenaquinone methyltransferase / 2-methoxy-6-polyprenyl-1,4-benzoquinol methylase: ubiE.
  D-Mannose 6-phosphate <=> D-Mannose 1-phosphate (R01818, EC 5.4.2.8). Catalysed by phosphomannomutase / phosphoglucomutase: LRP31_26980.
  L-Galactose <=> L-Galactono-1,4-lactone. L-Galactose + NAD+ <=> L-Galactono-1,4-lactone + NADH + H+ (R07675, EC 1.1.1.122). Catalysed by D-threo-aldose 1-dehydrogenase: LRP31_08500, LRP31_23795.
  Glycine <=> 5-Aminolevulinate. Succinyl-CoA + Glycine <=> 5-Aminolevulinate + CoA + CO2 (R00830, EC 2.3.1.37). Catalysed by 5-aminolevulinate synthase: hemA (LRP31_32135).
  Anthraniloyl-CoA <=> 2-Methylquinolin-4-ol. Anthraniloyl-CoA + 2 Malonyl-CoA <=> 2-Methylquinolin-4-ol + 3 CO2 + 3 CoA (R12049, EC 2.3.1.-). Catalysed by acyl carrier protein: LRP31_26075.
  Indoleglycerol phosphate <=> Indole. Indoleglycerol phosphate <=> Indole + D-Glyceraldehyde 3-phosphate (R02340, EC 4.2.1.20). Catalysed by tryptophan synthase alpha chain: trpA; tryptophan synthase beta chain: trpB.
  L-Methionine <=> S-Adenosyl-L-methionine. Orthophosphate + Diphosphate + S-Adenosyl-L-methionine <=> ATP + L-Methionine + H2O (R00177, EC 2.5.1.6). Catalysed by S-adenosylmethionine synthetase: metK (LRP31_00155), metK (LRP31_10835).
  L-Tryptophan <=> Tryptamine. L-Tryptophan <=> Tryptamine + CO2 (R00685, EC 4.1.1.105, 4.1.1.28). Catalysed by aromatic-L-amino-acid/L-tryptophan decarboxylase: LRP31_20090.
  L-Lysine <=> N6-Hydroxy-L-lysine. L-Lysine + Oxygen + NADPH + H+ <=> N6-Hydroxy-L-lysine + NADP+ + H2O (R00448, EC 1.14.13.59). Catalysed by lysine N6-hydroxylase: LRP31_09865.
  L-Arogenate <=> L-Tyrosine. L-Arogenate + NAD+ <=> L-Tyrosine + CO2 + NADH + H+ (R00732, EC 1.3.1.43). Catalysed by cyclohexadieny/prephenate dehydrogenase: LRP31_07655.
  L-Ornithine <=> D-Ornithine (R00672, EC 5.1.1.12). Catalysed by ornithine racemase: LRP31_32120.
  L-Arogenate <=> L-Phenylalanine. L-Arogenate <=> L-Phenylalanine + H2O + CO2 (R00691, EC 4.2.1.51). Catalysed by prephenate dehydratase: LRP31_00375.
  3-Dehydroshikimate <=> 3,4-Dihydroxybenzoate. 3-Dehydroshikimate <=> 3,4-Dihydroxybenzoate + H2O (R01627, EC 4.2.1.118). Catalysed by 3-dehydroshikimate dehydratase: LRP31_31010.
  L-Glutamate + L-Cysteine => gamma-L-Glutamyl-L-cysteine. ATP + L-Glutamate + L-Cysteine <=> ADP + Orthophosphate + gamma-L-Glutamyl-L-cysteine (R00894, EC 6.3.2.2). Catalysed by glutamate---cysteine ligase: LRP31_31665.
  L-Histidine => Hercynine. L-Histidine + 3 S-Adenosyl-L-methionine + H+ <=> Hercynine + 3 S-Adenosyl-L-homocysteine (R01169, EC 2.1.1.44). Catalysed by L-histidine Nalpha-methyltransferase: LRP31_09945.
  trans,trans-Farnesyl diphosphate <=> di-trans,poly-cis-Undecaprenyl diphosphate. trans,trans-Farnesyl diphosphate + 8 Isopentenyl diphosphate <=> di-trans,poly-cis-Undecaprenyl diphosphate + 8 Diphosphate (R06447, EC 2.5.1.31). Catalysed by undecaprenyl diphosphate synthase: LRP31_20335.
  trans,trans-Farnesyl diphosphate <=> all-trans-Octaprenyl diphosphate. trans,trans-Farnesyl diphosphate + 5 Isopentenyl diphosphate <=> all-trans-Octaprenyl diphosphate + 5 Diphosphate (R09248, EC 2.5.1.90). Catalysed by octaprenyl-diphosphate synthase: LRP31_29370.
  Acyl-carrier protein + Malonyl-CoA <=> Malonyl-[acyl-carrier protein]. Malonyl-CoA + Acyl-carrier protein <=> CoA + Malonyl-[acyl-carrier protein] (R01626, EC 2.3.1.39). Catalysed by [acyl-carrier-protein] S-malonyltransferase: fabD (LRP31_26105).
  Acetyl-CoA <=> Malonyl-CoA. ATP + Acetyl-CoA + HCO3- <=> ADP + Orthophosphate + Malonyl-CoA (R00742, EC 6.4.1.2). Catalysed by acetyl-CoA carboxylase, biotin carboxylase subunit: accC (LRP31_22680), LRP31_31085; acetyl-CoA carboxylase carboxyl transferase subunit alpha: LRP31_07490; acetyl-CoA carboxylase carboxyl transferase subunit beta: accD (LRP31_01975); acetyl-CoA carboxylase biotin carboxyl carrier protein: accB (LRP31_22675), LRP31_31080.
  Acetaldehyde <=> Acetate. Acetaldehyde + NAD+ + H2O <=> Acetate + NADH + H+ (R00710, EC 1.2.1.3). Catalysed by aldehyde dehydrogenase (NAD+): LRP31_03035, LRP31_29620, LRP31_29870.
  Acetate <=> Acetyl-CoA. ATP + Acetate + CoA <=> AMP + Diphosphate + Acetyl-CoA (R00235, EC 6.2.1.1). Catalysed by acetyl-CoA synthetase: acs (LRP31_05455).
  cis-beta-D-Glucosyl-2-hydroxycinnamate <=> cis-2-Hydroxycinnamate. cis-beta-D-Glucosyl-2-hydroxycinnamate + H2O <=> cis-2-Hydroxycinnamate + D-Glucose (R04998, EC 3.2.1.21). Catalysed by beta-glucosidase: LRP31_28125, LRP31_28150.
  Acetaldehyde <=> Acetate. Acetaldehyde + NADP+ + H2O <=> Acetate + NADPH + H+ (R00711, EC 1.2.1.-). Catalysed by aldehyde dehydrogenase: LRP31_13710.
  Malonyl-CoA <=> Dodecanoyl-[acyl-carrier protein]. Malonyl-CoA + Acetyl-CoA <=> Dodecanoyl-[acyl-carrier protein] (R11671). Catalysed by 3-oxoacyl-[acyl-carrier protein] reductase: LRP31_10280, LRP31_12125, LRP31_12310, LRP31_12460, LRP31_14145, LRP31_15015, LRP31_15180, LRP31_15365, LRP31_16025, LRP31_16970, LRP31_19730, LRP31_21155, LRP31_23525, fabG (LRP31_26100), LRP31_31835; enoyl-[acyl-carrier protein] reductase I: fabI (LRP31_00090), fabI (LRP31_29240); [acyl-carrier-protein] S-malonyltransferase: fabD.
  L-Aspartate <=> Oxaloacetate. L-Aspartate + 2-Oxoglutarate <=> Oxaloacetate + L-Glutamate (R00355, EC 2.6.1.1). Catalysed by aspartate aminotransferase: LRP31_11885, LRP31_13215; aspartate aminotransferase: LRP31_21880; aspartate aminotransferase: LRP31_03725.
  Oxaloacetate <=> Phosphoenolpyruvate. ATP + Oxaloacetate <=> ADP + Phosphoenolpyruvate + CO2 (R00341, EC 4.1.1.49). Catalysed by phosphoenolpyruvate carboxykinase (ATP): LRP31_02055.
  Phosphoenolpyruvate + Glycerone <=> Pyruvate + Glycerone phosphate (R01012, EC 2.7.1.121). Catalysed by phosphoenolpyruvate---glycerone phosphotransferase subunit DhaK: dhaK (LRP31_01095), dhaK (LRP31_14510), LRP31_14520, dhaK (LRP31_30025).
  Pyruvate <=> Phosphoenolpyruvate. ATP + Pyruvate <=> ADP + Phosphoenolpyruvate (R00200, EC 2.7.1.40). Catalysed by pyruvate kinase: pyk (LRP31_06380).
  Pyruvate <=> Acetyl-CoA. Pyruvate + CoA + NAD+ <=> Acetyl-CoA + CO2 + NADH + H+ (R00209, EC 1.2.1.104). Catalysed by pyruvate dehydrogenase E1 component subunit alpha: pdhA (LRP31_21980); pyruvate dehydrogenase E1 component subunit beta: LRP31_21975; dihydrolipoyl dehydrogenase: lpdA; pyruvate dehydrogenase E2 component (dihydrolipoyllysine-residue acetyltransferase): LRP31_21970.
  Sinapyl alcohol <=> Syringyl lignin (R03919, EC 1.11.1.21). Catalysed by catalase-peroxidase: katG (LRP31_31540).
  3,4-Dihydroxy-L-phenylalanine <=> Dopamine. 3,4-Dihydroxy-L-phenylalanine <=> Dopamine + CO2 (R02080, EC 4.1.1.28). Catalysed by aromatic-L-amino-acid/L-tryptophan decarboxylase: LRP31_20090.
  Dopamine <=> 3,4-Dihydroxyphenylacetaldehyde. Dopamine + H2O + Oxygen <=> 3,4-Dihydroxyphenylacetaldehyde + Ammonia + Hydrogen peroxide (R04300, EC 1.4.3.4). Catalysed by monoamine oxidase: LRP31_04175, LRP31_07020.
  L-Tyrosine <=> 3-(4-Hydroxyphenyl)pyruvate. L-Tyrosine + 2-Oxoglutarate <=> 3-(4-Hydroxyphenyl)pyruvate + L-Glutamate (R00734, EC 2.6.1.1, 2.6.1.9). Catalysed by aspartate aminotransferase: LRP31_11885, LRP31_13215; aspartate aminotransferase: LRP31_21880; histidinol-phosphate aminotransferase: hisC, LRP31_26525; aspartate aminotransferase: LRP31_03725.
  L-Tyrosine <=> Tyramine. L-Tyrosine <=> Tyramine + CO2 (R00736, EC 4.1.1.28). Catalysed by aromatic-L-amino-acid/L-tryptophan decarboxylase: LRP31_20090.
  Coniferyl alcohol <=> Guaiacyl lignin (R02596, EC 1.11.1.21). Catalysed by catalase-peroxidase: katG.
  4-Coumaryl alcohol <=> p-Hydroxyphenyl lignin (R04007, EC 1.11.1.21). Catalysed by catalase-peroxidase: katG.
  Dimethylallyl diphosphate <=> tRNA containing 6-isopentenyladenosine. Dimethylallyl diphosphate + tRNA adenine <=> Diphosphate + tRNA containing 6-isopentenyladenosine (R01122, EC 2.5.1.75). Catalysed by tRNA dimethylallyltransferase: miaA (LRP31_17445).
  Dimethylallyl diphosphate <=> 1-Hydroxy-2-methyl-2-butenyl 4-diphosphate. Dimethylallyl diphosphate + 2 Oxidized ferredoxin + H2O <=> 1-Hydroxy-2-methyl-2-butenyl 4-diphosphate + 2 Reduced ferredoxin + 2 H+ (R08210, EC 1.17.7.4). Catalysed by 4-hydroxy-3-methylbut-2-en-1-yl diphosphate reductase: ispH.
  Menaquinone <=> Menaquinol. Menaquinone + H+ + NADH <=> Menaquinol + NAD+ (R02964, EC 1.6.5.2). Catalysed by NAD(P)H dehydrogenase (quinone): LRP31_04765, LRP31_14915, LRP31_18000; NAD(P)H dehydrogenase (quinone): LRP31_17540.
  Phylloquinol <=> Phylloquinone. Phylloquinone + NADH + H+ <=> Phylloquinol + NAD+ (R03816, EC 1.6.5.2). Catalysed by NAD(P)H dehydrogenase (quinone): LRP31_04765, LRP31_14915, LRP31_18000; NAD(P)H dehydrogenase (quinone): LRP31_17540.
  Diacetyl <=> (S)-Acetoin. Diacetyl + NADH + H+ <=> (S)-Acetoin + NAD+ (R09078, EC 1.1.1.304). Catalysed by meso-butanediol dehydrogenase / (S,S)-butanediol dehydrogenase / diacetyl reductase: LRP31_29755.
  2-Oxoglutarate <=> Succinyl-CoA. 2-Oxoglutarate + CoA + NAD+ <=> Succinyl-CoA + CO2 + NADH + H+ (R08549, EC 1.2.1.105). Catalysed by 2-oxoglutarate dehydrogenase E1 component: LRP31_04480; dihydrolipoyl dehydrogenase: lpdA; 2-oxoglutarate dehydrogenase E2 component (dihydrolipoamide succinyltransferase): odhB (LRP31_04485).
  L-Glutamate <=> 2-Oxoglutarate. 2 L-Glutamate + NADP+ <=> L-Glutamine + 2-Oxoglutarate + NADPH + H+ (R00114, EC 1.4.1.13). Catalysed by glutamate synthase (NADPH) large chain: gltB (LRP31_11725); glutamate synthase (NADPH) small chain: LRP31_09445, LRP31_11730.
  L-Glutamate <=> L-Glutamyl 5-phosphate. ATP + L-Glutamate <=> ADP + L-Glutamyl 5-phosphate (R00239, EC 2.7.2.11). Catalysed by glutamate 5-kinase: proB (LRP31_05705).
  L-Glutamate <=> N-Acetyl-L-glutamate. Acetyl-CoA + L-Glutamate <=> CoA + N-Acetyl-L-glutamate (R00259, EC 2.3.1.1). Catalysed by glutamate N-acetyltransferase / amino-acid N-acetyltransferase: argJ (LRP31_07995).
  N-Acetyl-L-glutamate <=> N-Acetyl-L-glutamate 5-phosphate. ATP + N-Acetyl-L-glutamate <=> ADP + N-Acetyl-L-glutamate 5-phosphate (R02649, EC 2.7.2.8). Catalysed by acetylglutamate kinase: argB (LRP31_02455).
  L-Glutamate + L-Aspartate 4-semialdehyde <=> 2-Oxoglutarate + L-2,4-Diaminobutanoate (R06977, EC 2.6.1.76). Catalysed by diaminobutyrate-2-oxoglutarate transaminase: ectB (LRP31_09940), ectB (LRP31_10150).
  Uroporphyrinogen I <=> Coproporphyrinogen I. Uroporphyrinogen I <=> Coproporphyrinogen I + 4 CO2 (R04972, EC 4.1.1.37). Catalysed by uroporphyrinogen decarboxylase: hemE.
  13(1)-Oxo-magnesium-protoporphyrin IX 13-monomethyl ester <=> Divinylprotochlorophyllide. 13(1)-Oxo-magnesium-protoporphyrin IX 13-monomethyl ester + S-Adenosyl-L-methionine <=> Divinylprotochlorophyllide + 5'-Deoxyadenosine + L-Methionine (R06270, EC 1.21.98.3). Catalysed by anaerobic magnesium-protoporphyrin IX monomethyl ester cyclase: bchE (LRP31_02465).
  13(1)-Hydroxy-magnesium-protoporphyrin IX 13-monomethyl ester <=> 13(1)-Oxo-magnesium-protoporphyrin IX 13-monomethyl ester. 13(1)-Hydroxy-magnesium-protoporphyrin IX 13-monomethyl ester + S-Adenosyl-L-methionine <=> 13(1)-Oxo-magnesium-protoporphyrin IX 13-monomethyl ester + 5'-Deoxyadenosine + L-Methionine (R06269, EC 1.21.98.3). Catalysed by anaerobic magnesium-protoporphyrin IX monomethyl ester cyclase: bchE.
  Magnesium protoporphyrin monomethyl ester <=> 13(1)-Hydroxy-magnesium-protoporphyrin IX 13-monomethyl ester. Magnesium protoporphyrin monomethyl ester + S-Adenosyl-L-methionine + H2O <=> 13(1)-Hydroxy-magnesium-protoporphyrin IX 13-monomethyl ester + 5'-Deoxyadenosine + L-Methionine (R06268, EC 1.21.98.3). Catalysed by anaerobic magnesium-protoporphyrin IX monomethyl ester cyclase: bchE.
  Heme <=> Heme O. Heme + H2O + trans,trans-Farnesyl diphosphate <=> Heme O + Diphosphate (R07411, EC 2.5.1.141). Catalysed by heme o synthase: LRP31_19120, LRP31_29090.
  Heme O <=> Heme A. Heme O + H2O + 2 Acceptor <=> Heme A + 2 Reduced acceptor (R07412, EC 1.17.99.9). Catalysed by heme a synthase: LRP31_23915.
  Heme <=> Biliverdin-IX-delta. Heme + 3 Reduced acceptor + 3 Oxygen <=> Biliverdin-IX-delta + CO + Fe2+ + 3 Acceptor + 3 H2O (R11816, EC 1.14.99.58). Catalysed by heme oxygenase (biliverdin-IX-beta and delta-forming): LRP31_12390.
  3-Phospho-D-glycerate <=> 3-Phospho-D-glyceroyl phosphate. ATP + 3-Phospho-D-glycerate <=> ADP + 3-Phospho-D-glyceroyl phosphate (R01512, EC 2.7.2.3). Catalysed by phosphoglycerate kinase: LRP31_06610.
  3-Phospho-D-glycerate <=> 3-Phosphonooxypyruvate. 3-Phospho-D-glycerate + NAD+ <=> 3-Phosphonooxypyruvate + NADH + H+ (R01513, EC 1.1.1.95). Catalysed by D-3-phosphoglycerate dehydrogenase / 2-oxoglutarate reductase: serA (LRP31_06165), LRP31_08380, LRP31_30065, LRP31_30710.
  L-Serine <=> Pyruvate. L-Serine <=> Pyruvate + Ammonia (R00220, EC 4.3.1.17, 4.3.1.19). Catalysed by L-serine dehydratase: LRP31_20225; threonine dehydratase: LRP31_03440, LRP31_07770, eutB (LRP31_14685), ilvA (LRP31_22830).
  L-Serine <=> O-Phospho-L-serine. O-Phospho-L-serine + H2O <=> L-Serine + Orthophosphate (R00582, EC 3.1.3.3). Catalysed by phosphoserine phosphatase: serB (LRP31_17440).
  O-Phospho-L-serine <=> 3-Phosphonooxypyruvate. O-Phospho-L-serine + 2-Oxoglutarate <=> 3-Phosphonooxypyruvate + L-Glutamate (R04173, EC 2.6.1.52). Catalysed by phosphoserine aminotransferase: LRP31_06160.
  L-Serine <=> L-Cysteine. L-Serine + Hydrogen sulfide <=> L-Cysteine + H2O (R00891, EC 4.2.1.22). Catalysed by cystathionine beta-synthase: LRP31_03765.
  L-Serine <=> L-Cystathionine. L-Serine + L-Homocysteine <=> L-Cystathionine + H2O (R01290, EC 4.2.1.22). Catalysed by cystathionine beta-synthase: LRP31_03765.
  L-Cystathionine <=> L-Cysteine. L-Cystathionine + H2O <=> L-Cysteine + Ammonia + 2-Oxobutanoate (R01001, EC 4.4.1.1). Catalysed by cystathionine gamma-lyase: LRP31_03760, LRP31_17050.
  L-Cystathionine <=> L-Homocysteine. L-Cystathionine + H2O <=> L-Homocysteine + Ammonia + Pyruvate (R01286, EC 4.4.1.13). Catalysed by cysteine-S-conjugate beta-lyase: LRP31_25220.
  L-Homocysteine <=> L-Methionine. 5-Methyltetrahydrofolate + L-Homocysteine <=> Tetrahydrofolate + L-Methionine (R00946, EC 2.1.1.13). Catalysed by 5-methyltetrahydrofolate--homocysteine methyltransferase: LRP31_18130, bmt (LRP31_18220), metH (LRP31_24335).
  2-(2'-Methylthio)ethylmalic acid <=> 3-(2'-Methylthio)ethylmalic acid (R08620, EC 4.2.1.170). Catalysed by 3-isopropylmalate/(R)-2-methylmalate dehydratase large subunit: leuC.
  2-Oxo-5-methylthiopentanoic acid <=> Homomethionine. 2-Oxo-5-methylthiopentanoic acid + L-Amino acid <=> Homomethionine + 2-Oxo acid (R08622, EC 2.6.1.-). Catalysed by branched-chain amino acid aminotransferase: LRP31_12895, LRP31_26850.
  D-Glycerate <=> 2-Phospho-D-glycerate. D-Glycerate + ATP <=> 2-Phospho-D-glycerate + ADP (R08572, EC 2.7.1.165). Catalysed by glycerate 2-kinase: LRP31_25990; glycerate 2-kinase: LRP31_01580.
  2-Phospho-D-glycerate <=> Phosphoenolpyruvate. 2-Phospho-D-glycerate <=> Phosphoenolpyruvate + H2O (R00658, EC 4.2.1.11). Catalysed by enolase 1/2/3: eno (LRP31_21990).
  2-Phospho-D-glycerate <=> 3-Phospho-D-glycerate (R01518, EC 5.4.2.11). Catalysed by 2,3-bisphosphoglycerate-dependent phosphoglycerate mutase: LRP31_03660.
  Ammonia <=> L-Glutamine. L-Glutamine + H2O <=> L-Glutamate + Ammonia (R00256, EC 3.5.1.2, 6.3.5.5). Catalysed by glutaminase: LRP31_22650; carbamoyl-phosphate synthase large subunit: carB; carbamoyl-phosphate synthase small subunit: carA; phosphoribosylformylglycinamidine synthase subunit PurQ / glutaminase: purQ (LRP31_23155).
  L-Proline <=> (S)-1-Pyrroline-5-carboxylate. L-Proline + NAD+ <=> (S)-1-Pyrroline-5-carboxylate + NADH + H+ (R01248, EC 1.5.1.2). Catalysed by pyrroline-5-carboxylate reductase: proC (LRP31_31910).
  L-Proline <=> (S)-1-Pyrroline-5-carboxylate. L-Proline + NADP+ <=> (S)-1-Pyrroline-5-carboxylate + NADPH + H+ (R01251, EC 1.5.1.2). Catalysed by pyrroline-5-carboxylate reductase: proC.
  L-Proline <=> (S)-1-Pyrroline-5-carboxylate. L-Proline + Quinone <=> (S)-1-Pyrroline-5-carboxylate + Hydroquinone (R01253, EC 1.5.5.2). Catalysed by RHH-type transcriptional regulator, proline utilization regulon repressor / proline dehydrogenase / delta 1-pyrroline-5-carboxylate dehydrogenase: putA (LRP31_18485).
  ATP + Glycerol <=> ADP + sn-Glycerol 3-phosphate (R00847, EC 2.7.1.30). Catalysed by glycerol kinase: glpK (LRP31_20135).
  Links D-Glyceraldehyde and D-Glycerate. D-Glyceraldehyde + NAD+ + H2O <=> D-Glycerate + NADH + H+ (R01752, EC 1.2.1.3). Catalysed by aldehyde dehydrogenase (NAD+): LRP31_03035, LRP31_29620, LRP31_29870.
  CDP-diacylglycerol <=> Phosphatidylserine. CDP-diacylglycerol + L-Serine <=> CMP + Phosphatidylserine (R01800, EC 2.7.8.8). Catalysed by CDP-diacylglycerol---serine O-phosphatidyltransferase: pssA (LRP31_26215), LRP31_34160.
  Phosphatidylserine <=> Phosphatidylethanolamine. Phosphatidylserine <=> Phosphatidylethanolamine + CO2 (R02055, EC 4.1.1.65). Catalysed by phosphatidylserine decarboxylase: LRP31_26220.
  Phosphatidate <=> CDP-diacylglycerol. CTP + Phosphatidate <=> Diphosphate + CDP-diacylglycerol (R01799, EC 2.7.7.41). Catalysed by phosphatidate cytidylyltransferase: LRP31_15615, LRP31_20340.
  CDP-diacylglycerol <=> Phosphatidylcholine. CDP-diacylglycerol + Choline <=> CMP + Phosphatidylcholine (R05794, EC 2.7.8.24). Catalysed by phosphatidylcholine synthase: LRP31_21400.
  Phosphatidate <=> 1-Acyl-sn-glycerol 3-phosphate. Phosphatidate + CoA <=> 1-Acyl-sn-glycerol 3-phosphate + Acyl-CoA (R02241, EC 2.3.1.51). Catalysed by 1-acyl-sn-glycerol-3-phosphate acyltransferase: LRP31_07695.
  1,2-Diacyl-sn-glycerol <=> Phosphatidate. ATP + 1,2-Diacyl-sn-glycerol <=> ADP + Phosphatidate (R02240, EC 2.7.1.107). Catalysed by diacylglycerol kinase (ATP): LRP31_19665.
  Phosphatidylethanolamine <=> Phosphatidyl-N-methylethanolamine. S-Adenosyl-L-methionine + Phosphatidylethanolamine <=> S-Adenosyl-L-homocysteine + Phosphatidyl-N-methylethanolamine (R02056, EC 2.1.1.17). Catalysed by phosphatidylethanolamine/phosphatidyl-N-methylethanolamine N-methyltransferase: LRP31_03140, LRP31_34320.
  Phosphatidyl-N-methylethanolamine <=> Phosphatidyl-N-dimethylethanolamine. S-Adenosyl-L-methionine + Phosphatidyl-N-methylethanolamine <=> S-Adenosyl-L-homocysteine + Phosphatidyl-N-dimethylethanolamine (R03424, EC 2.1.1.71). Catalysed by phosphatidylethanolamine/phosphatidyl-N-methylethanolamine N-methyltransferase: LRP31_03140, LRP31_34320.
  Phosphatidyl-N-dimethylethanolamine <=> Phosphatidylcholine. S-Adenosyl-L-methionine + Phosphatidyl-N-dimethylethanolamine <=> S-Adenosyl-L-homocysteine + Phosphatidylcholine (R01320, EC 2.1.1.71). Catalysed by phosphatidylethanolamine/phosphatidyl-N-methylethanolamine N-methyltransferase: LRP31_03140, LRP31_34320.
  ADP <=> ATP. ATP + NDP <=> ADP + Nucleoside triphosphate (R00331, EC 2.7.4.6). Catalysed by nucleoside-diphosphate kinase: ndk (LRP31_25860).
  L-Glutamate 5-semialdehyde <=> L-Glutamyl 5-phosphate. L-Glutamate 5-semialdehyde + Orthophosphate + NADP+ <=> L-Glutamyl 5-phosphate + NADPH + H+ (R03313, EC 1.2.1.41). Catalysed by glutamate-5-semialdehyde dehydrogenase: LRP31_05715.
  N-Acetyl-L-glutamate 5-semialdehyde <=> N-Acetyl-L-glutamate 5-phosphate. N-Acetyl-L-glutamate 5-semialdehyde + Orthophosphate + NADP+ <=> N-Acetyl-L-glutamate 5-phosphate + NADPH + H+ (R03443, EC 1.2.1.38). Catalysed by N-acetyl-gamma-glutamyl-phosphate reductase: argC (LRP31_23905).
  L-Ornithine <=> Putrescine. L-Ornithine <=> Putrescine + CO2 (R00670, EC 4.1.1.17). Catalysed by ornithine decarboxylase: odc2 (LRP31_11930), LRP31_16965.
